One subsystem of Bradyrhizobium japonicum USDA 110 (ModelSEED/ProjectNotebooks), a genome-scale metabolic model of Bradyrhizobium diazoefficiens USDA 110: 15 reactions and 22 genes.
The model file names no subsystems; reactions are grouped by the subsystem or pathway that their identifiers have in BiGG, VMH, KEGG or MetaCyc, so a group may be only a fragment of its pathway.

1. 4,5-Dihydro-4-oxo-5-imidazolepropanoate hydro-lyase, EC 4.2.1.49
   4-Imidazolone-5-propanoate <-> H2O + Urocanate  (cytosol)
   Genes: peg_6241

2. 4-imidazolone-5-propanoate amidohydrolase, EC 3.5.2.7
   4-Imidazolone-5-propanoate + H2O -> N-Formimino-L-glutamate  (cytosol)
   Genes: peg_6243

3. N-Formimino-L-glutamate iminohydrolase, EC 3.5.3.13
   N-Formimino-L-glutamate + H2O <-> NH3 + N-Formyl-L-glutamate  (cytosol)
   Genes: peg_6244

4. N-Formyl-L-glutamate amidohydrolase, EC 3.5.1.68
   N-Formyl-L-glutamate + H2O <-> Formate + L-Glutamate  (cytosol)
   Genes: peg_7730

5. 5-Amino-2-oxopentanoate:2-oxoglutarate aminotransferase, EC 2.6.1.9
   L-histidinol-phosphate + 2-Oxoglutarate <-> L-Glutamate + imidazole acetol-phosphate  (cytosol)
   Genes: peg_6225 and peg_1397

6. 1-(5-Phospho-D-ribosyl)-ATP:pyrophosphate phosphoribosyl-transferase, EC 2.4.2.17
   PRPP + ATP -> Phosphoribosyl-ATP + PPi  (cytosol)
   Genes: peg_7524 and peg_7525

7. Phosphoribosyl-ATP pyrophosphohydrolase, EC 3.6.1.31
   Phosphoribosyl-ATP + H2O -> Phosphoribosyl-AMP + PPi  (cytosol)
   Genes: peg_1323 or peg_5521 or peg_655

8. 1-(5-phospho-D-ribosyl)-AMP 1,6-hydrolase, EC 3.5.4.19
   Phosphoribosyl-AMP + H2O <-> phosphoribosylformiminoaicar-phosphate  (cytosol)
   Genes: peg_1323 or peg_5521 or peg_655

9. N-(5'-Phospho-D-ribosylformimino)-5-amino-1-, EC 5.3.1.16
   phosphoribosylformiminoaicar-phosphate <-> phosphoribulosylformimino-AICAR-phosphate  (cytosol)
   Genes: peg_653

10. Imidazole-glycerol-3-phosphate synthase, EC 2.4.2.-, 4.1.3.-, 4.3.2.10
   phosphoribulosylformimino-AICAR-phosphate + L-Glutamine -> H+ + D-erythro-imidazol-glycerol-phosphate + AICAR + L-Glutamate  (cytosol)
   Genes: peg_652 and peg_654

11. D-erythro-1-(Imidazol-4-yl)glycerol 3-phosphate hydro-lyase, EC 4.2.1.19
   D-erythro-imidazol-glycerol-phosphate -> imidazole acetol-phosphate + H2O  (cytosol)
   Genes: peg_650

12. L-Histidinol:NAD+ oxidoreductase, EC 1.1.1.23
   NAD + L-Histidinol <-> H+ + L-Histidinal + NADH  (cytosol)
   Genes: peg_1256

13. L-Histidinal:NAD+ oxidoreductase, EC 1.1.1.23
   NAD + L-Histidinal + H2O <-> 2 H+ + NADH + L-Histidine  (cytosol)
   Genes: peg_1256

14. L-Histidine ammonia-lyase, EC 4.3.1.3
   L-Histidine -> NH3 + Urocanate  (cytosol)
   Genes: peg_6242

15. Imidazole acetaldehyde:NAD+ oxidoreductase, EC 1.2.1.3
   NAD + H2O + Imidazole acetaldehyde <-> 2 H+ + NADH + 4-Imidazoleacetate  (cytosol)
   Genes: peg_3776 or peg_6322 or peg_4784 or peg_7884 or peg_7607

Subsystem: Histidine metabolism